Bacterial chemotaxis - Psychrobacter sp. P2G3
KEGG pathway pspg02030
Organism: Psychrobacter sp. P2G3 (Prokaryotes > Bacteria > other Gammaproteobacteria > Psychrobacter)
Genes are placed on KEGG's reference pathway by orthology. The organism may not use every step.
Class: Cellular Processes > Cell motility

Interactions and regulation (reference wiring, genes placed by orthology):
* Key: -> activation, -| inhibition, => induced expression, =| repressed expression, --- binding, -+- dissociation, ..> indirect effect, -/- lost interaction, ... state change.
* AK823_02270 [cheA] -> AK823_02275 [cheY] (phosphorylation)
* AK823_02280 [cheX]/AK823_02285 [cheX] -| AK823_02275 [cheY] (dephosphorylation)
* Dipeptide -> AK823_09590 [dppA]

Genes:
* AK823_09590: peptide ABC transporter substrate-binding protein [K12368]
* AK823_02270: chemotaxis protein CheA [K03407; EC 2.7.13.3]
* AK823_02275: response regulator receiver protein [K03413]
* AK823_02280: chemotaxis protein CheC [K03409]
* AK823_02285: chemotaxis protein CheC [K03409]
